Carotenoid biosynthesis in Corynebacterium resistens (strain DSM 45100 / JCM 12819 / GTC 2026)
Subsystem of Path2Models BMID000000140342, a genome-scale metabolic model of Corynebacterium resistens (strain DSM 45100 / JCM 12819 / GTC 2026). It holds 8 reactions and 3 genes.
The model assigns no subsystems; reactions are grouped by the KEGG pathway of their KEGG reaction, so a group may be only a fragment of its pathway. Arrows are two-way because the pipeline did not curate directions.

1. carotenoid beta-end group lyase (decyclizing), EC 5.5.1.-, 5.5.1.19
   neurosporene <=> beta-zeacarotene  (intracellular)
   Genes: CRES_1060

2. carotenoid beta-end group lyase (decyclizing), EC 5.5.1.19
   beta-zeacarotene <=> 7,8-Dihydro-beta-carotene  (intracellular)
   Genes: CRES_1060

3. carotenoid beta-end group lyase (decyclizing), EC 5.5.1.19
   all-trans-beta-carotene <=> gamma-carotene  (intracellular)
   Genes: CRES_1060 or MetaCyc_GIVW_1086_MONOMER

4. carotenoid beta-end group lyase (decyclizing), EC 5.5.1.19
   lycopene <=> gamma-carotene  (intracellular)
   Genes: CRES_1060 or MetaCyc_GIVW_1086_MONOMER

5. carotenoid beta-end group lyase (decyclizing), EC 5.5.1.-, 5.5.1.19
   delta-carotene <=> alpha-carotene  (intracellular)
   Genes: CRES_1060

6. Geranylgeranyl-diphosphate:geranylgeranyl-diphosphate geranylgeranyltransferase, EC 2.5.1.32, 2.5.1.99
   2 Geranylgeranyl diphosphate <=> diphosphate(3-) + (1R,2R,3R)-prephytoene diphosphate  (intracellular)

7. prephytoene diphosphate:geranylgeranyl-diphosphate geranylgeranyltransferase, EC 2.5.1.32, 2.5.1.99
   diphosphate(3-) + all-trans-phytoene <=> (1R,2R,3R)-prephytoene diphosphate  (intracellular)
   Genes: MetaCyc_GIVW_621_MONOMER

8. prephytoene diphosphate:geranylgeranyl-diphosphate geranylgeranyltransferase, EC 2.5.1.32
   diphosphate(3-) + 15-cis-phytoene <=> (1R,2R,3R)-prephytoene diphosphate  (intracellular)
   Genes: MetaCyc_GIVW_621_MONOMER